1759399.3 (emmamglass/Bacterial_Pathogens_GENRE_Database): Glucosinolate biosynthesis
Organism: Streptococcus sp. A12
6 reactions and 1 gene.
The model file names no subsystems; reactions are grouped by the subsystem or pathway that their identifiers have in BiGG, VMH, KEGG or MetaCyc, so a group may be only a fragment of its pathway.
Gene identifiers with a prefix, such as stra:ATM98_02140, appear to be sequence matches in KEGG and can belong to other species.

1. 2-(2'-methylthio)ethylmalate hydroxymutase, EC 5.4.4.-
   2-(2'-Methylthio)ethylmalate <=> 3-(2'-Methylthio)ethylmalate  (cytosol)
   Genes: stra:ATM98_02140

2. 2-(3'-methylthio)heptylmalate hydroxymutase, EC 5.4.4.-
   2-(7'-Methylthio)heptylmalate <=> 3-(7'-Methylthio)heptylmalate  (cytosol)
   Genes: stra:ATM98_02140

3. 2-(3'-methylthio)butylmalate hydroxymutase, EC 5.4.4.-
   2-(4'-Methylthio)butylmalate <=> 3-(4'-Methylthio)butylmalate  (cytosol)
   Genes: stra:ATM98_02140

4. 2-(3'-methylthio)pentylmalate hydroxymutase, EC 5.4.4.-
   2-(5'-Methylthio)pentylmalate <=> 3-(5'-Methylthio)pentylmalate  (cytosol)
   Genes: stra:ATM98_02140

5. 2-(3'-methylthio)hexylmalate hydroxymutase, EC 5.4.4.-
   2-(6'-Methylthio)hexylmalate <=> 3-(6'-Methylthio)hexylmalate  (cytosol)
   Genes: stra:ATM98_02140

6. 2-(3'-methylthio)propylmalate hydroxymutase, EC 5.4.4.-
   2-(3'-Methylthio)propylmalate <=> 3-(3'-Methylthio)propylmalate  (cytosol)
   Genes: stra:ATM98_02140